Bacteroides_34 (cgj-tang/MAMBO_MCMC_run): Peptidoglycan biosynthesis
Organism: an organism or community that the file does not name
6 reactions and 5 genes.
The model file names no subsystems; reactions are grouped by the subsystem or pathway that their identifiers have in BiGG, VMH, KEGG or MetaCyc, so a group may be only a fragment of its pathway.

- H2O + Bactoprenyl diphosphate => Phosphate + H+ + Undecaprenylphosphate in the cytosol_0. Undecaprenyl-diphosphate phosphohydrolase (EC 3.6.1.27), encoded by (kb|g.2291.peg.3100) or (kb|g.2291.peg.2939).
- Undecaprenylphosphate + UDP-N-acetylmuramoyl-L-alanyl-D-glutamyl-6-carboxy-L-lysyl-D-alanyl- D-alanine <=> UMP + Undecaprenyl-diphospho-N-acetylmuramoyl-L-alanyl-D-glutamyl-meso-2-6-diaminopimeloyl-D-alanyl-D-alanine in the cytosol_0. UDPMurAc(oyl-L-Ala-D-gamma-Glu-L-Lys-D-Ala-D-Ala):undecaprenyl- (EC 2.7.8.13), encoded by kb|g.2291.peg.2715.
- Undecaprenylphosphate + UDPMurAc(oyl-L-Ala-D-gamma-Glu-L-Lys-D-Ala-D-Ala) <=> UMP + MurAc(oyl-L-Ala-D-gamma-Glu-L-Lys-D-Ala-D-Ala)-diphospho- undecaprenol in the cytosol_0. UDPMurAc(oyl-L-Ala-D-gamma-Glu-L-Lys-D-Ala-D-Ala):undecaprenyl- (EC 2.7.8.13), encoded by kb|g.2291.peg.2715.
- UDP-N-acetylglucosamine + MurAc(oyl-L-Ala-D-gamma-Glu-L-Lys-D-Ala-D-Ala)-diphospho- undecaprenol <=> UDP + Undecaprenyl-diphospho-N-acetylmuramoyl-(N-acetylglucosamine)-L-alanyl-gamma-D-glutamyl-L-lysyl-D-alanyl-D-alanine in the cytosol_0. UDP-N-acetylglucosamine-N-acetylmuramyl-(pentapeptide)pyrophosphoryl-undecaprenol N-acetylglucosamine transferase (EC 2.4.1.227), encoded by kb|g.2291.peg.2454.
- ATP + NH3 + Undecaprenyl-diphospho-N-acetylmuramoyl-(N-acetylglucosamine)-L-alanyl-gamma-D-glutamyl-L-lysyl-D-alanyl-D-alanine => ADP + Phosphate + H+ + Undecaprenyl-diphospho-N-acetylmuramoyl-(N-acetylglucosamine)-L-alanyl-D-isoglutaminyl-L-lysyl-D-alanyl-D-alanine in the cytosol_0. Undecaprenyl-diphospho-N-acetylmuramoyl-(N-acetylglucosamine)- (EC 6.3.5.-), encoded by kb|g.2291.peg.1837.
- UDP-N-acetylglucosamine + Undecaprenyl-diphospho-N-acetylmuramoyl-L-alanyl-D-glutamyl-meso-2-6-diaminopimeloyl-D-alanyl-D-alanine <=> UDP + Undecaprenyl-diphospho-N-acetylmuramoyl--N-acetylglucosamine-L-ala-D-glu-meso-2-6-diaminopimeloyl-D-ala-D-ala in the cytosol_0. UDP-N-acetylglucosamine-N-acetylmuramyl-(pentapeptide)pyrophosphoryl-undecaprenol N-acetylglucosamine transferase (EC 2.4.1.227), encoded by kb|g.2291.peg.2454.

Genes: kb|g.2291.peg.1837, kb|g.2291.peg.3100, kb|g.2291.peg.2939, kb|g.2291.peg.2454, kb|g.2291.peg.2715